One subsystem of BiGGr 562_34086, a genome-scale metabolic model of Escherichia coli (genome 562.34086): 8 reactions and 2 genes.
The model file names no subsystems; reactions are grouped by the subsystem or pathway that their identifiers have in BiGG, VMH, KEGG or MetaCyc, so a group may be only a fragment of its pathway.

1. NADPHX dehydratase
   ADP(3-) + (S)-NADPHX(4-) -> adenosine 5'-monophosphate(2-) + hydron + NADPH(4-) + phosphate  (cytosol)
   Genes: NAKBLPNE_00651
   Rhea 32235

2. NADPH hydratase
   H2O + NADPH(4-) -> (R)-NADPHX(4-)  (cytosol)
   Genes: NAKBLPNE_04123
   Rhea 57368

3. NADPHX epimerase
   (R)-NADPHX(4-) <-> (S)-NADPHX(4-)  (cytosol)
   Genes: NAKBLPNE_00651
   Rhea 32227

4. NADPH hydratase
   H2O + NADPH(4-) -> (S)-NADPHX(4-)  (cytosol)
   Genes: NAKBLPNE_04123
   Rhea 57372

5. NADH hydratase
   H2O + NADH(2-) -> (R)-NADHX(2-)  (cytosol)
   Genes: NAKBLPNE_04123
   Rhea 57360

6. NADHX epimerase
   (S)-NADHX(2-) <-> (R)-NADHX(2-)  (cytosol)
   Genes: NAKBLPNE_00651
   Rhea 32215

7. NADHX dehydratase
   ADP(3-) + (S)-NADHX(2-) -> adenosine 5'-monophosphate(2-) + hydron + NADH(2-) + phosphate  (cytosol)
   Genes: NAKBLPNE_00651
   Rhea 32223

8. NADH hydratase
   H2O + NADH(2-) -> (S)-NADHX(2-)  (cytosol)
   Genes: NAKBLPNE_04123
   Rhea 57364

Genes: NAKBLPNE_00651, NAKBLPNE_04123

Subsystem: Metabolite Repair